One subsystem of 1951451.0 (lanl/friendlyNets), a genome-scale metabolic model of Atopobiaceae bacterium UBA1025: 3 reactions and 8 genes.
The model file names no subsystems; reactions are grouped by the subsystem or pathway that their identifiers have in BiGG, VMH, KEGG or MetaCyc, so a group may be only a fragment of its pathway.

1. ATP:glycerol 3-phosphotransferase, EC 2.7.1.30
   ATP + Glycerol => ADP + H+ + Glycerol-3-phosphate  (cytosol)
   Genes: MCR4870892.1 or MCR4870727.1 or MCR4869844.1

2. Glycerol:NAD+ oxidoreductase, EC 1.1.1.-, 1.1.1.1, 1.1.1.21
   NAD + Glycerol <=> NADH + H+ + D-Glyceraldehyde  (cytosol)
   Genes: MCR4869929.1 or MCR4869933.1 or MCR4870231.1 or MCR4870535.1

3. ATP:glycerone phosphotransferase, EC 2.7.1.29
   ATP + Glycerone => ADP + H+ + Glycerone-phosphate  (cytosol)
   Genes: MCR4871391.1

Subsystem: Glycerolipid metabolism